One subsystem of Path2Models BMID000000142797, a genome-scale metabolic model of Pectobacterium sp. (strain SCC3193): 19 reactions and 15 genes.
The model assigns no subsystems; reactions are grouped by the KEGG pathway of their KEGG reaction, so a group may be only a fragment of its pathway. Arrows are two-way because the pipeline did not curate directions.

1. L-aspartate:oxygen oxidoreductase, EC 1.4.3.16
   H(+) + hydrogen peroxide + Iminoaspartate <-> dioxygen + L-aspartate(1-)  (intracellular)
   Genes: W5S_1107

2. L-aspartate:NADP+ oxidoreductase (deaminating), EC 1.4.1.21
   H(+) + H(+) + Iminoaspartate + NADPH <-> L-aspartate(1-) + NADP(+)  (intracellular)
   Genes: W5S_1107

3. L-aspartate:NAD+ oxidoreductase (deaminating), EC 1.4.1.21
   H(+) + H(+) + NADH(2-) + Iminoaspartate <-> L-aspartate(1-) + NAD(+)  (intracellular)
   Genes: W5S_1107

4. deamido-NAD+:ammonia ligase (AMP-forming), EC 6.3.1.5, 6.3.5.1
   H(+) + diphosphate(3-) + AMP + NAD(+) <-> NH4(+) + ATP + deamido-NAD(2-)  (intracellular)
   Genes: W5S_2132

5. Deamino-NAD+ nucleotidohydrolase, EC 3.6.1.22, 3.6.1.9
   H2O + deamido-NAD(2-) <-> 2 H(+) + AMP + nicotinate beta-D-ribonucleotide  (intracellular)
   Genes: W5S_0233

6. Nicotinate-nucleotide:pyrophosphate phosphoribosyltransferase (carboxylating), EC 2.4.2.19
   2 H(+) + 5-phosphoribosyl diphosphate + quinolinate(2-) <-> diphosphate(3-) + CO(2) + nicotinate beta-D-ribonucleotide  (intracellular)
   Genes: W5S_3900

7. Nicotinate D-ribonucleotide phosphohydrolase, EC 3.1.3.5
   nicotinate beta-D-ribonucleotide + H2O <-> beta-D-ribosylnicotinate + phosphate  (intracellular)
   Genes: W5S_1374 or W5S_3225

8. Nicotinate D-ribonucleoside:orthophosphate ribosyltransferase, EC 2.4.2.1
   H(+) + nicotinate + alpha-D-ribose 1-phosphate(2-) <-> beta-D-ribosylnicotinate + phosphate  (intracellular)
   Genes: W5S_0727

9. ATP:nicotinamide-nucleotide adenylyltransferase, EC 2.7.7.1, 2.7.7.18
   H(+) + nicotinate beta-D-ribonucleotide + ATP <-> diphosphate(3-) + deamido-NAD(2-)  (intracellular)
   Genes: W5S_3145

10. Deamido-NAD+:L-glutamine amido-ligase (AMP-forming), EC 6.3.1.5, 6.3.5.1
   H2O + ATP + deamido-NAD(2-) + L-glutamine zwitterion <-> H(+) + diphosphate(3-) + AMP + NAD(+) + L-glutamate  (intracellular)
   Genes: W5S_2132

11. NAD+ phosphohydrolase, EC 3.6.1.22, 3.6.1.9, 6.5.1.2
   H2O + NAD(+) <-> 2 H(+) + AMP + beta-nicotinamide D-ribonucleotide  (intracellular)
   Genes: W5S_0233

12. ATP:nicotinamide-nucleotide adenylyltransferase, EC 2.7.7.1, 2.7.7.18
   H(+) + ATP + beta-nicotinamide D-ribonucleotide <-> diphosphate(3-) + NAD(+)  (intracellular)
   Genes: W5S_3145

13. ATP:NAD+ 2'-phosphotransferase, EC 2.7.1.23
   H(+) + NADP(+) + ADP <-> ATP + NAD(+)  (intracellular)
   Genes: W5S_0856 or W5S_0196 or W5S_2380 or W5S_2381

14. NADPH:NAD+ oxidoreductase, EC 1.6.1.1, 1.6.1.2
   NADPH + NAD(+) <-> NADH(2-) + NADP(+)  (intracellular)
   Genes: W5S_0196 or W5S_2380 or W5S_2381 or W5S_0856

15. Nicotinate D-ribonucleotide:diphosphate phosphoribosyltransferase, EC 2.4.2.11
   H(+) + nicotinate + 5-phosphoribosyl diphosphate <-> diphosphate(3-) + nicotinate beta-D-ribonucleotide  (intracellular)
   Genes: W5S_2005

16. Nicotinamide ribonucleotide phosphohydrolase, EC 3.1.3.5
   H2O + beta-nicotinamide D-ribonucleotide <-> beta-nicotinamide D-riboside + phosphate  (intracellular)
   Genes: W5S_1374 or W5S_3225

17. N-Ribosylnicotinamide:orthophosphate ribosyltransferase, EC 2.4.2.1
   H(+) + nicotinamide + alpha-D-ribose 1-phosphate(2-) <-> beta-nicotinamide D-riboside + phosphate  (intracellular)
   Genes: W5S_0727

18. Nicotinamide amidohydrolase, EC 3.5.1.19
   H2O + nicotinamide <-> NH4(+) + nicotinate  (intracellular)
   Genes: W5S_2205

19. glycerone phosphate:iminosuccinate alkyltransferase (cyclizing), EC 2.5.1.72
   Iminoaspartate + glycerone phosphate <-> 2 H2O + quinolinate(2-) + phosphate  (intracellular)
   Genes: W5S_3070

Genes: W5S_0233, W5S_1107, W5S_3070, W5S_3900, W5S_1374, W5S_3225, W5S_0727, W5S_3145, W5S_2132, W5S_2005, W5S_2205, W5S_0856, W5S_0196, W5S_2380, W5S_2381

Subsystem: Nicotinate and nicotinamide metabolism